A KEGG organism pathway
Organism: Microbacterium sp. CGR1 (Prokaryotes > Bacteria > Actinomycetota > Microbacterium)
The steps and any description are KEGG's general ones. This genome's genes are matched to them by orthology.

Reactions:
* L-Tryptophan => L-Formylkynurenine. L-Tryptophan + Oxygen <=> L-Formylkynurenine (R00678, EC 1.13.11.11). Catalysed by tryptophan 2,3-dioxygenase: AKG07_09285.
* 3-Hydroxy-L-kynurenine => 3-Hydroxyanthranilate. 3-Hydroxy-L-kynurenine + H2O <=> 3-Hydroxyanthranilate + L-Alanine (R02668, EC 3.7.1.3). Catalysed by kynureninase: AKG07_09295.
* 3-Hydroxyanthranilate => Cinnavalininate. 2 3-Hydroxyanthranilate + 4 Oxygen <=> Cinnavalininate + 2 Superoxide + 2 Hydrogen peroxide + 2 H+ (R02670, EC 1.11.1.6). Catalysed by catalase: AKG07_12260.
* Indole-3-acetaldehyde => Indole-3-acetate. Indole-3-acetaldehyde + NAD+ + H2O <=> Indole-3-acetate + NADH + H+ (R02678, EC 1.2.1.3). Catalysed by aldehyde dehydrogenase (NAD+): AKG07_05785.
* (Indol-3-yl)acetamide => Indole-3-acetate. (Indol-3-yl)acetamide + H2O <=> Indole-3-acetate + Ammonia (R03096, EC 3.5.1.4). Catalysed by amidase: AKG07_09280.
* L-Formylkynurenine => Formylanthranilate. L-Formylkynurenine + H2O <=> Formylanthranilate + L-Alanine (R03936, EC 3.7.1.3). Catalysed by kynureninase: AKG07_09295.
* L-Kynurenine => Anthranilate. L-Kynurenine + H2O <=> Anthranilate + L-Alanine (R00987, EC 3.7.1.3). Catalysed by kynureninase: AKG07_09295.
* 2-Oxoadipate => Glutaryl-CoA. 2-Oxoadipate + CoA + NAD+ <=> Glutaryl-CoA + CO2 + NADH + H+ (R01933, EC 1.2.1.-). Catalysed by dihydrolipoyl dehydrogenase: AKG07_04475, AKG07_06270.
* Glutaryl-CoA => Crotonoyl-CoA. Glutaryl-CoA + Electron-transferring flavoprotein <=> Crotonoyl-CoA + Reduced electron-transferring flavoprotein + CO2 (R02488, EC 1.3.8.6). Catalysed by glutaryl-CoA dehydrogenase: AKG07_17215.
* Crotonoyl-CoA => (S)-3-Hydroxybutanoyl-CoA. (S)-3-Hydroxybutanoyl-CoA <=> Crotonoyl-CoA + H2O (R03026, EC 4.2.1.17). Catalysed by enoyl-CoA hydratase: AKG07_10590.
* Acetoacetyl-CoA => Acetyl-CoA. 2 Acetyl-CoA <=> CoA + Acetoacetyl-CoA (R00238, EC 2.3.1.9). Catalysed by acetyl-CoA C-acetyltransferase: AKG07_02745.
* 5-Hydroxyindoleacetaldehyde => 5-Hydroxyindoleacetate. 5-Hydroxyindoleacetaldehyde + NAD+ + H2O <=> 5-Hydroxyindoleacetate + H+ + NADH (R04903, EC 1.2.1.3). Catalysed by aldehyde dehydrogenase (NAD+): AKG07_05785.

The pathway described above: Tryptophan metabolism - Microbacterium sp. CGR1
KEGG pathway mim00380
Class: Metabolism > Amino acid metabolism
